filtered-Reactions.tbl (DriesClose/Validation-PaRMMoSaHN): pyruvate fermentation to (S)-acetoin
Organism: an organism or community that the file does not name
8 reactions and 7 genes.

1. Acetoin:NAD+ oxidoreductase, EC 1.1.1.304
   NAD + ACTN <-> H+ + NADH + DTYL  (cytosol)
   Genes: MAHDIM_05655
   KEGG R02343; MetaNetX MNXR107452

2. pyruvate:pyruvate acetaldehydetransferase (decarboxylating), EC 2.2.1.6, 4.1.3.18
   H+ + 2 Pyruvate -> CO2 + ALCTT  (cytosol)
   Genes: (MAHDIM_06735 or MAHDIM_06895 or MAHDIM_11745) and MAHDIM_06900
   KEGG R00006; MetaNetX MNXR106335

3. 2-Acetolactate pyruvate-lyase (carboxylating), EC 2.2.1.6, 4.1.3.18
   ALCTT + TPP <-> Pyruvate + 2-Hydroxyethyl-ThPP  (cytosol)
   Genes: (MAHDIM_06735 or MAHDIM_06895 or MAHDIM_11745) and MAHDIM_06900
   KEGG R03050; MetaNetX MNXR107912

4. pyruvate:thiamin diphosphate acetaldehydetransferase (decarboxylating), EC 2.2.1.6, 4.1.3.18
   H+ + Pyruvate + TPP -> CO2 + 2-Hydroxyethyl-ThPP  (cytosol)
   Genes: MAHDIM_00660 and (MAHDIM_00665 or MAHDIM_06900) and (MAHDIM_06735 or MAHDIM_06895 or MAHDIM_11745)
   KEGG R00014; MetaNetX MNXR102428

5. (S)-2-Aceto-2-hydroxybutanoate pyruvate-lyase (carboxylating), EC 2.2.1.6, 4.1.3.18
   2-Hydroxyethyl-ThPP + 2-Oxobutyrate <-> TPP + 2-Aceto-2-hydroxybutanoate  (cytosol)
   Genes: (MAHDIM_06735 or MAHDIM_06895 or MAHDIM_11745) and MAHDIM_06900

6. (S)-2-Acetolactate pyruvate-lyase (carboxylating), EC 2.2.1.6, 4.1.3.18
   TPP + (2S)-2-hydroxy-2-methyl-3-oxobutanoate <-> Pyruvate + 2-Hydroxyethyl-ThPP  (cytosol)
   Genes: (MAHDIM_06735 or MAHDIM_06895 or MAHDIM_11745) and MAHDIM_06900

7. pyruvate:2-oxobutanoate acetaldehydetransferase (decarboxylating), EC 2.2.1.6, 4.1.3.18
   H+ + Pyruvate + 2-Oxobutyrate -> CO2 + 2-Aceto-2-hydroxybutanoate  (cytosol)
   Genes: (MAHDIM_06735 or MAHDIM_06895 or MAHDIM_11745) and MAHDIM_06900

8. pyruvate:pyruvate acetaldehydetransferase (decarboxylating), EC 2.2.1.6, 4.1.3.18
   H+ + 2 Pyruvate -> CO2 + (2S)-2-hydroxy-2-methyl-3-oxobutanoate  (cytosol)
   Genes: (MAHDIM_06735 or MAHDIM_06895 or MAHDIM_11745) and MAHDIM_06900

Genes: MAHDIM_06735, MAHDIM_06895, MAHDIM_11745, MAHDIM_06900, MAHDIM_00660, MAHDIM_00665, MAHDIM_05655